Path2Models BMID000000140336: Glutathione metabolism
Organism: Methanohalobium evestigatum (strain DSM 3721 / OCM 161 / Z-7303)
4 reactions and 9 genes.
The model assigns no subsystems; reactions are grouped by the KEGG pathway of their KEGG reaction, so a group may be only a fragment of its pathway. Arrows are two-way because the pipeline did not curate directions.

1. Isocitrate:NADP+ oxidoreductase (decarboxylating), EC 1.1.1.42
   CO(2) + 2-oxoglutarate + NADPH ⇌ NADP(+) + isocitrate(3-)  (intracellular)
   Genes: METEV_RS03945 [Metev_0798]

2. glutathione:NADP+ oxidoreductase, EC 1.6.4.2, 1.8.1.7
   H(+) + glutathione disulfide(2-) + NADPH ⇌ NADP(+) + 2 glutathione  (intracellular)
   Genes: METEV_RS03715 [Metev_0755]

3. 6-phospho-D-gluconate:NADP+ 2-oxidoreductase (decarboxylating), EC 1.1.1.-, 1.1.1.44
   CO(2) + D-ribulose 5-phosphate(2-) + NADPH ⇌ 6-phosphonatooxy-D-gluconate + NADP(+)  (intracellular)
   Genes: MetaCyc_GHG3_958_MONOMER

4. 5-oxo-L-proline amidohydrolase (ATP-hydrolysing), EC 3.5.2.9
   2 H2O + ATP + 5-oxo-L-prolinate ⇌ H(+) + ADP + L-glutamate + phosphate  (intracellular)
   Genes: METEV_RS04835 [Metev_0979] or MetaCyc_GHG3_140_MONOMER or MetaCyc_GHG3_1686_MONOMER or MetaCyc_GHG3_1747_MONOMER or MetaCyc_GHG3_2051_MONOMER or MetaCyc_GHG3_1002_MONOMER

Genes: METEV_RS03945, METEV_RS04835, MetaCyc_GHG3_140_MONOMER, MetaCyc_GHG3_1686_MONOMER, MetaCyc_GHG3_1747_MONOMER, MetaCyc_GHG3_2051_MONOMER, MetaCyc_GHG3_1002_MONOMER, METEV_RS03715, MetaCyc_GHG3_958_MONOMER